Peptidoglycan biosynthesis in Gardnerella vaginalis
Subsystem of 2702.149 (emmamglass/bacterialvaginosis_interactions), a genome-scale metabolic model of Gardnerella vaginalis. It holds 8 reactions and 6 genes.
The model file names no subsystems; reactions are grouped by the subsystem or pathway that their identifiers have in BiGG, VMH, KEGG or MetaCyc, so a group may be only a fragment of its pathway.
The model names genes by KEGG entries, such as gvh:HMPREF9231_1087. These are probably homologs, not this organism's own genes.

1. Udp-N-Acetylmuramoyl-L-Alanyl-D-Glutamyl-L-Lysine:Alanyl-D-Alanine Ligase (Adp-Forming) (rxn03140_c), EC 6.3.2.10
   UDP-N-acetylmuramoyl-L-alanyl-D-glutamyl-L-lysine + ATP + Ala-Ala <-> UDP-N-acetylmuramoyl-L-alanyl-D-glutamyl-L-lysyl-D-alanyl-D-alanine + ADP + Phosphate + H+  (cytosol)
   Genes: gvh:HMPREF9231_1087 or slac:SKTS_14590

2. Undecaprenyl-diphosphate phosphohydrolase (rxn03901_c), EC 3.6.1.27
   Bactoprenyl diphosphate + H2O -> Phosphate + 2 H+ + Undecaprenylphosphate  (cytosol)
   Genes: lje:BUE77_02575

3. Udpmurac(Oyl-L-Ala-D-Gamma-Glu-L-Lys-D-Ala-D-Ala):Undecaprenyl-Phosphate Phospho-N-Acetylmuramoyl-Pentapeptide-Transferase (rxn03903_c), EC 2.7.8.13
   Undecaprenylphosphate + UDPMurAc(oyl-L-Ala-D-gamma-Glu-L-Lys-D-Ala-D-Ala) <-> MurAc(oyl-L-Ala-D-gamma-Glu-L-Lys-D-Ala-D-Ala)-diphospho- undecaprenol + UMP  (cytosol)
   Genes: gvh:HMPREF9231_1086

4. Udp-N-Acetylmuramoyl-L-Alanyl-Gamma-D-Glutamyl-Meso-2,6-Diaminopimeloyl-D-Alanyl-D-Alanine:Undecaprenyl-Phosphate Phospho-N-Acetylmuramoyl-Pentapeptide-Transferase (rxn03904_c), EC 2.7.8.13
   Undecaprenylphosphate + UDP-N-acetylmuramoyl-L-alanyl-D-glutamyl-6-carboxy-L-lysyl-D-alanyl- D-alanine <-> Undecaprenyl-diphospho-N-acetylmuramoyl-L-alanyl-D-glutamyl-meso-2-6-diaminopimeloyl-D-alanyl-D-alanine + UMP  (cytosol)
   Genes: gvh:HMPREF9231_1086

5. Udp-N-Acetyl-D-Glucosamine:Undecaprenyl-Diphospho-N-Acetylmuramoyl-L-Alanyl-Gamma-D-Glutamyl-Meso-2,6-Diaminopimeloyl-D-Alanyl-D-Alanine 4-Beta-N-Acetylglucosaminlytransferase (rxn03408_c), EC 2.4.1.227
   Undecaprenyl-diphospho-N-acetylmuramoyl-L-alanyl-D-glutamyl-meso-2-6-diaminopimeloyl-D-alanyl-D-alanine + UDP-N-acetylglucosamine <-> Undecaprenyl-diphospho-N-acetylmuramoyl--N-acetylglucosamine-L-ala-D-glu-meso-2-6-diaminopimeloyl-D-ala-D-ala + UDP  (cytosol)
   Genes: gvh:HMPREF9231_1083 or lxy:O159_16300

6. Udp-N-Acetyl-D-Glucosamine:N-Acetyl-Alpha-D-Muramyl(Oyl-L-Ala-Gamma-D-Glu-L-Lys-D-Ala-D-Ala)-Diphosphoundecaprenol 4-Beta-N-Acetylglucosaminlytransferase (rxn03933_c), EC 2.4.1.227
   UDP-N-acetylglucosamine + MurAc(oyl-L-Ala-D-gamma-Glu-L-Lys-D-Ala-D-Ala)-diphospho- undecaprenol <-> Undecaprenyl-diphospho-N-acetylmuramoyl-(N-acetylglucosamine)-L-alanyl-gamma-D-glutamyl-L-lysyl-D-alanyl-D-alanine + UDP  (cytosol)
   Genes: gvh:HMPREF9231_1083 or lxy:O159_16300

7. UDP-N-acetylmuramoyl-L-alanyl-D-glutamate:L-lysine ligase (rxn02010_c), EC 6.3.2.7
   ATP + L-Lysine + UDP-N-acetylmuramoyl-L-alanyl-D-glutamate -> UDP-N-acetylmuramoyl-L-alanyl-gamma-D-glutamyl-L-lysine + ADP + Phosphate + H+  (cytosol)

8. UDP-N-acetylmuramoyl-L-alanyl-D-glutamyl-L-lysine:alanyl-D-alanine (rxn03141_c), EC 6.3.2.10
   UDP-N-acetylmuramoyl-L-alanyl-gamma-D-glutamyl-L-lysine + ATP + Ala-Ala -> UDPMurAc(oyl-L-Ala-D-gamma-Glu-L-Lys-D-Ala-D-Ala) + ADP + Phosphate + H+  (cytosol)